One subsystem of AGORA2 Salmonella enterica subsp enterica serovar Newport str CVM 19593, a genome-scale metabolic model of Salmonella enterica subsp enterica serovar Newport str CVM 19593, version 2.01: 19 reactions and 13 genes.

1. 8-amino-7-oxononanoate synthase, EC 2.3.1.47
   L-alanine + H+ + Pimeloyl-CoA <=> 8-Amino-7-oxononanoate + CO2 + CoA  (cytosol)
   MetaNetX MNXR733

2. adenosylmethionine-8-amino-7-oxononanoate transaminase, EC 2.6.1.62
   8-Amino-7-oxononanoate + S-Adenosyl-L-methionine <=> S-Adenosyl-4-methylthio-2-oxobutanoate + 7,8-Diaminononanoate  (cytosol)
   Genes: 858311.3.1285.peg
   MetaNetX MNXR700

3. dethiobiotin synthase, EC 6.3.3.3
   ATP + CO2 + 7,8-Diaminononanoate => ADP + Dethiobiotin + 3 H+ + phosphate  (cytosol)
   Genes: 858311.3.1280.peg or 858311.3.1399.peg
   MetaNetX MNXR1455

4. Biotin synthase, EC 2.8.1.6
   S-Adenosyl-L-methionine + Dethiobiotin + Sulfur => Biotin + 5-Deoxyadenosine + H+ + L-methionine  (cytosol)
   Genes: 858311.3.1284.peg
   MetaNetX MNXR81823

5. Biotin-amide amidohydrolase
   Biotin amide + H2O <=> Biotin + Ammonium  (cytosol)
   Genes: WP_000800208.1 or SEEN593_RS36005

6. Biotin sulfoxide reductase, EC 1.-.-.-
   d-biotin d-sulfoxide + H+ + NADH => Biotin + H2O + NAD+  (cytosol)
   Genes: SEEN593_RS27800 or WP_000148471.1
   MetaNetX MNXR26767

7. Biotin sulfoxide reductase, EC 1.-.-.-
   d-biotin d-sulfoxide + H+ + NADPH => Biotin + H2O + NADP+  (cytosol)
   Genes: SEEN593_RS27800 or WP_000148471.1
   MetaNetX MNXR26768

8. biotin-carboxyl-carrier-protein:carbon-dioxide ligase (ADP-forming)
   Holocarboxylase (biotin covalent bound to Lys residue of apoC) + ATP + Bicarbonate => ADP + Carboxybiotin-carboxyl-carrier protein + H+ + phosphate  (cytosol)
   Genes: (SEEN593_RS45115 and unknown gene and SEEN593_RS28155 and SEEN593_RS28150) or WP_000815601.1

9. Biotinidase (Biotin), EC 3.5.1.12
   Biocytin + H2O => Biotin + L-lysine  (cytosol)
   Genes: SEEN593_RS36005 or WP_000800208.1
   MetaNetX MNXR96331

10. Malonyl-CoA methyltransferase BioC, EC 2.1.1.197
   S-Adenosyl-L-methionine + Malonyl-CoA => S-Adenosyl-L-homocysteine + Malonyl-CoA methyl ester  (cytosol)

11. Malonyl-CoA condensation catalyzed by FabH
   H+ + Malonyl-[acyl-carrier protein] + Malonyl-CoA methyl ester => 3-ketoglutaryl-ACP methyl ester + CO2 + CoA  (cytosol)

12. 3-ketoacyl-ACP-reductase (FabG)
   3-ketoglutaryl-ACP methyl ester + H+ + NADPH => 3-hydroxyglutaryl-ACP methyl ester + NADP+  (cytosol)

13. 3-hydroxyacyl-ACP-dehydratase (FabZ)
   3-hydroxyglutaryl-ACP methyl ester => Enoylglutaryl-ACP methyl ester + H2O  (cytosol)

14. Enoyl-ACP-reductase (FabI)
   Enoylglutaryl-ACP methyl ester + H+ + NADPH => Glutaryl-ACP methyl ester + NADP+  (cytosol)

15. Glutaryl-ACP condensation catalyzed by FabB or FabF
   Glutaryl-ACP methyl ester + H+ + Malonyl-[acyl-carrier protein] => 3-ketopimeloyl-ACP methyl ester + acyl carrier protein + CO2  (cytosol)

16. 3-ketoacyl-ACP-reductase (FabG)
   3-ketopimeloyl-ACP methyl ester + H+ + NADPH => 3-hydroxypimeloyl-ACP methyl ester + NADP+  (cytosol)

17. 3-hydroxyacyl-ACP-dehydratase (FabZ)
   3-hydroxypimeloyl-ACP methyl ester => Enoylpimeloyl-ACP methyl ester + H2O  (cytosol)

18. Enoyl-ACP-reductase (FabI)
   Enoylpimeloyl-ACP methyl ester + H+ + NADPH => NADP+ + Pimeloyl-ACP methyl ester  (cytosol)

19. Cleavage of ester from pimeloyl-ACP methyl ester (BioH), EC 3.1.1.85
   H2O + Pimeloyl-ACP methyl ester => H+ + methanol + Pimeloyl-ACP  (cytosol)
   Genes: 858311.3.789_4.peg

Subsystem: Biotin metabolism